Chlorocyclohexane and chlorobenzene degradation in Conexibacter woesei (strain DSM 14684 / JCM 11494 / NBRC 100937 / ID131577)
Subsystem of Path2Models BMID000000141596, a genome-scale metabolic model of Conexibacter woesei (strain DSM 14684 / JCM 11494 / NBRC 100937 / ID131577). It holds 9 reactions and 11 genes.
The model assigns no subsystems; reactions are grouped by the KEGG pathway of their KEGG reaction, so a group may be only a fragment of its pathway. Arrows are two-way because the pipeline did not curate directions.

1. 1,3,4,6-tetrachloro-1,4-cyclohexadiene chlorohydrolase (MNXR12857_i), EC 3.8.1.5
   H2O + (3R,6R)-1,3,4,6-tetrachlorocyclohexa-1,4-diene <=> H(+) + 2,4,5-trichlorocyclohexa-2,5-dien-1-ol + Cl(-)  (intracellular)
   Genes: Cwoe_0102 or Cwoe_0534

2. R05370 (MNXR16047_i), EC 3.8.1.5
   H2O + 2,4,5-trichlorocyclohexa-2,5-dien-1-ol <=> H(+) + Cl(-) + 2,5-dichloro-2,5-cyclohexadiene-1,4-diol  (intracellular)
   Genes: Cwoe_0102 or Cwoe_0534

3. beta-hexachlorocyclohexane halidohydrolase (MNXR12293_i), EC 3.8.1.5
   H2O + beta-hexachlorocyclohexane <=> H(+) + Cl(-) + beta-2,3,4,5,6-Pentachlorocyclohexanol  (intracellular)
   Genes: Cwoe_0102 or Cwoe_0534

4. beta-2,3,4,5,6-Pentachlorocyclohexanol halidohydrolase (MNXR12865_i), EC 3.8.1.5
   H2O + beta-2,3,4,5,6-Pentachlorocyclohexanol <=> H(+) + Cl(-) + beta-2,3,5,6-Tetrachloro-1,4-cyclohexanediol  (intracellular)
   Genes: Cwoe_0102 or Cwoe_0534

5. R05390 (MNXR16060_i), EC 5.5.1.1
   H(+) + 3-chloro-cis,cis-muconate(2-) <=> CO(2) + Cl(-) + protoanemonin  (intracellular)
   Genes: Cwoe_2943

6. R05446 (MNXR16113_i), EC 1.14.13.-
   H2O + Cl(-) + 5-chlorohydroxyquinol + 2 NAD(+) <=> H(+) + 2 NADH(2-) + 2,5-dichloro-p-quinol + dioxygen  (intracellular)
   Genes: Cwoe_0435 or Cwoe_0436

7. benzene,NADH:oxygene 1,2-oxidoreductase (MNXR7517_i), EC 1.14.12.3
   H(+) + NADH(2-) + benzene + dioxygen <=> cis-1,2-dihydrobenzene-1,2-diol + NAD(+)  (intracellular)
   Genes: Cwoe_0434 or Cwoe_5395

8. R05406 (MNXR41879_i), EC 1.13.11.2
   H(+) + 5-Chloro-2-hydroxymuconic semialdehyde <=> 4-chlorocatechol + dioxygen  (intracellular)
   Genes: Cwoe_0444

9. Chloroacetic acid halidohydrolase (MNXR9912_i), EC 3.8.1.10, 3.8.1.2, 3.8.1.3, 3.8.1.9
   H(+) + glycolate + Cl(-) <=> chloroacetate + H2O  (intracellular)
   Genes: MetaCyc_GH82_627_MONOMER or MetaCyc_GH82_1006_MONOMER or MetaCyc_GH82_3770_MONOMER